AGORA2 Helicobacter pylori Hp P 16: Fatty acid synthesis
Organism: Helicobacter pylori Hp P 16
99 reactions and 6 genes.
Reactions are grouped by the subsystem they have in other AGORA2 strains.

reaction | equation | compartment | EC | gene rule | PMID
3OAS2M3: 2-methylpropionyl-ACPmalonyl-[acyl-carrier-protein] C-acyltransferase (decarboxylating) | 2-methylpropionyl-ACP,isobutyryl-ACP + proton + Malonyl-[acyl-carrier protein] -> 4-methyl-3-oxo-pentanoyl-ACP + acyl carrier protein + Carbon dioxide | cytoplasm | 2.3.1.41 | AYS05_RS00870 and AYS05_RS03245 | -
3OAR4M5: 4-methyl-3-oxo-pentanoyl-ACPNADP+ oxidoreductase | 4-methyl-3-oxo-pentanoyl-ACP + proton + Nicotinamide adenine dinucleotide phosphate - reduced <-> 4-methyl-3-hydroxy-pentanoyl-ACP + Nicotinamide adenine dinucleotide phosphate | cytoplasm | 1.1.1.100 | AYS05_RS03255 or AYS05_RS02010 | -
3OAS3M4: 3-methylbutanoyl-ACPmalonyl-[acyl-carrier-protein] C-acyltransferase (decarboxylating) | 3-methylbutanoyl-ACP,isovaleryl-ACP + proton + Malonyl-[acyl-carrier protein] -> 5-methyl-3-oxo-hexanoyl-ACP + acyl carrier protein + Carbon dioxide | cytoplasm | 2.3.1.41 | AYS05_RS03245 and AYS05_RS00870 | -
3OAR5M6: 5-methyl-3-oxo-hexanoyl-ACPNADP+ oxidoreductase | 5-methyl-3-oxo-hexanoyl-ACP + proton + Nicotinamide adenine dinucleotide phosphate - reduced <-> 5-methyl-3-hydroxy-hexanoyl-ACP + Nicotinamide adenine dinucleotide phosphate | cytoplasm | 1.1.1.100 | AYS05_RS02010 or AYS05_RS03255 | -
3HAD5M6: 5-methyl-3-hydroxy-hexanoyl-ACP hydro-lyase | 5-methyl-3-hydroxy-hexanoyl-ACP -> 5-methyl-trans-hex-2-enoyl-ACP + Water | cytoplasm | 4.2.1.59 | - | -
EAR5M6x: 5-methyl-trans-hex-2-enoyl-ACPNAD+ oxidoreductase (A-specific) | 5-methyl-trans-hex-2-enoyl-ACP + proton + Nicotinamide adenine dinucleotide - reduced -> 5-methyl-hexanoyl-ACP + Nicotinamide adenine dinucleotide | cytoplasm | 1.3.1.9 | AYS05_RS00835 | -
3OAS5M6: 5-methyl-hexanoyl-ACPmalonyl-[acyl-carrier-protein] C-acyltransferase (decarboxylating) | 5-methyl-hexanoyl-ACP + proton + Malonyl-[acyl-carrier protein] -> 7-methyl-3-oxo-octanoyl-ACP + acyl carrier protein + Carbon dioxide | cytoplasm | 2.3.1.41 | AYS05_RS03245 and AYS05_RS00870 | -
3OAR7M8: 7-methyl-3-oxo-octanoyl-ACPNADP+ oxidoreductase | 7-methyl-3-oxo-octanoyl-ACP + proton + Nicotinamide adenine dinucleotide phosphate - reduced <-> 7-methyl-3-hydroxy-octanoyl-ACP + Nicotinamide adenine dinucleotide phosphate | cytoplasm | 1.1.1.100 | AYS05_RS03255 or AYS05_RS02010 | -
3HAD7M8: 7-methyl-3-hydroxy-octanoyl-ACP hydro-lyase | 7-methyl-3-hydroxy-octanoyl-ACP -> 7-methyl-trans-oct-2-enoyl-ACP + Water | cytoplasm | 4.2.1.59 | - | -
EAR7M8x: 7-methyl-trans-oct-2-enoyl-ACPNAD+ oxidoreductase (A-specific) | 7-methyl-trans-oct-2-enoyl-ACP + proton + Nicotinamide adenine dinucleotide - reduced -> 7-methyl-octanoyl-ACP + Nicotinamide adenine dinucleotide | cytoplasm | 1.3.1.9 | AYS05_RS00835 | -
3OAS7M8: 7-methyl-octanoyl-ACPmalonyl-[acyl-carrier-protein] C-acyltransferase (decarboxylating) | 7-methyl-octanoyl-ACP + proton + Malonyl-[acyl-carrier protein] -> 9-methyl-3-oxo-decanoyl-ACP + acyl carrier protein + Carbon dioxide | cytoplasm | 2.3.1.41 | AYS05_RS03245 and AYS05_RS00870 | -
3OAR9M10: 9-methyl-3-oxo-decanoyl-ACPNADP+ oxidoreductase | 9-methyl-3-oxo-decanoyl-ACP + proton + Nicotinamide adenine dinucleotide phosphate - reduced <-> 9-methyl-3-hydroxy-decanoyl-ACP + Nicotinamide adenine dinucleotide phosphate | cytoplasm | 1.1.1.100 | AYS05_RS02010 or AYS05_RS03255 | -
3HAD9M10: 9-methyl-3-hydroxy-decanoyl-ACP hydro-lyase | 9-methyl-3-hydroxy-decanoyl-ACP -> 9-methyl-trans-dec-2-enoyl-ACP + Water | cytoplasm | 4.2.1.59 | - | -
EAR9M10x: 9-methyl-trans-dec-2-enoyl-ACPNAD+ oxidoreductase (A-specific) | 9-methyl-trans-dec-2-enoyl-ACP + proton + Nicotinamide adenine dinucleotide - reduced -> 9-methyl-decanoyl-ACP + Nicotinamide adenine dinucleotide | cytoplasm | 1.3.1.9 | AYS05_RS00835 | -
3OAS9M10: 9-methyl-decanoyl-ACPmalonyl-[acyl-carrier-protein] C-acyltransferase (decarboxylating) | 9-methyl-decanoyl-ACP + proton + Malonyl-[acyl-carrier protein] -> 11-methyl-3-oxo-dodecanoyl-ACP + acyl carrier protein + Carbon dioxide | cytoplasm | 2.3.1.41 | AYS05_RS03245 and AYS05_RS00870 | -
3OAR11M12: 11-methyl-3-oxo-dodecanoyl-ACPNADP+ oxidoreductase | 11-methyl-3-oxo-dodecanoyl-ACP + proton + Nicotinamide adenine dinucleotide phosphate - reduced <-> 11-methyl-3-hydroxy-dodecanoyl-ACP + Nicotinamide adenine dinucleotide phosphate | cytoplasm | 1.1.1.100 | AYS05_RS03255 or AYS05_RS02010 | -
3HAD11M12: 11-methyl-3-hydroxy-dodecanoyl-ACP hydro-lyase | 11-methyl-3-hydroxy-dodecanoyl-ACP -> 11-methyl-trans-dodec-2-enoyl-ACP + Water | cytoplasm | 4.2.1.59 | - | -
EAR11M12x: 11-methyl-trans-dodec-2-enoyl-ACPNAD+ oxidoreductase (A-specific) | 11-methyl-trans-dodec-2-enoyl-ACP + proton + Nicotinamide adenine dinucleotide - reduced -> 11-methyl-dodecanoyl-ACP + Nicotinamide adenine dinucleotide | cytoplasm | 1.3.1.9 | AYS05_RS00835 | -
3OAS11M12: 11-methyl-dodecanoyl-ACPmalonyl-[acyl-carrier-protein] C-acyltransferase (decarboxylating) | 11-methyl-dodecanoyl-ACP + proton + Malonyl-[acyl-carrier protein] -> 13-methyl-3-oxo-tetra-decanoyl-ACP + acyl carrier protein + Carbon dioxide | cytoplasm | 2.3.1.41 | AYS05_RS03245 and AYS05_RS00870 | -
3OAR13M14: 13-methyl-3-oxo-tetra-decanoyl-ACPNADP+ oxidoreductase | 13-methyl-3-oxo-tetra-decanoyl-ACP + proton + Nicotinamide adenine dinucleotide phosphate - reduced <-> 13-methyl-3-hydroxy-tetra-decanoyl-ACP + Nicotinamide adenine dinucleotide phosphate | cytoplasm | 1.1.1.100 | AYS05_RS03255 or AYS05_RS02010 | -
3HAD13M14: 13-methyl-3-hydroxy-tetra-decanoyl-ACP hydro-lyase | 13-methyl-3-hydroxy-tetra-decanoyl-ACP -> 13-methyl-trans-tetra-dec-2-enoyl-ACP + Water | cytoplasm | 4.2.1.59 | - | -
EAR13M14x: 13-methyl-trans-tetra-dec-2-enoyl-ACPNAD+ oxidoreductase (A-specific) | 13-methyl-trans-tetra-dec-2-enoyl-ACP + proton + Nicotinamide adenine dinucleotide - reduced -> 13-methyl-tetra-decanoyl-ACP + Nicotinamide adenine dinucleotide | cytoplasm | 1.3.1.9 | AYS05_RS00835 | -
3OAS13M14: 13-methyl-tetra-decanoyl-ACPmalonyl-[acyl-carrier-protein] C-acyltransferase (decarboxylating) | 13-methyl-tetra-decanoyl-ACP + proton + Malonyl-[acyl-carrier protein] -> 15-methyl-3-oxo-hexa-decanoyl-ACP + acyl carrier protein + Carbon dioxide | cytoplasm | 2.3.1.41 | AYS05_RS03245 and AYS05_RS00870 | -
3OAR15M16: 15-methyl-3-oxo-hexa-decanoyl-ACPNADP+ oxidoreductase | 15-methyl-3-oxo-hexa-decanoyl-ACP + proton + Nicotinamide adenine dinucleotide phosphate - reduced <-> 15-methyl-3-hydroxy-hexa-decanoyl-ACP + Nicotinamide adenine dinucleotide phosphate | cytoplasm | 1.1.1.100 | AYS05_RS03255 or AYS05_RS02010 | -
3HAD15M16: 15-methyl-3-hydroxy-hexa-decanoyl-ACP hydro-lyase | 15-methyl-3-hydroxy-hexa-decanoyl-ACP -> 15-methyl-trans-hexa-dec-2-enoyl-ACP + Water | cytoplasm | 4.2.1.59 | - | -
EAR15M16x: 15-methyl-trans-hexa-dec-2-enoyl-ACPNAD+ oxidoreductase (A-specific) | 15-methyl-trans-hexa-dec-2-enoyl-ACP + proton + Nicotinamide adenine dinucleotide - reduced -> 15-methyl-hexa-decanoyl-ACP + Nicotinamide adenine dinucleotide | cytoplasm | 1.3.1.9 | AYS05_RS00835 | -
3OAS4M3O6: 4-methyl-3-oxo-hexanoyl-ACPmalonyl-[acyl-carrier-protein] C-acyltransferase (decarboxylating) | 2-methylbutanoyl-ACP,2-methylbutyryl-ACP + proton + Malonyl-[acyl-carrier protein] -> 4-methyl-3-oxo-hexanoyl-ACP + acyl carrier protein + Carbon dioxide | cytoplasm | 2.3.1.41 | AYS05_RS03245 and AYS05_RS00870 | -
3OAR4M6: 4-methyl-3-oxo-hexanoyl-ACPNADP+ oxidoreductase | 4-methyl-3-oxo-hexanoyl-ACP + proton + Nicotinamide adenine dinucleotide phosphate - reduced <-> 4-methyl-3-hydroxy-hexanoyl-ACP + Nicotinamide adenine dinucleotide phosphate | cytoplasm | 1.1.1.100 | AYS05_RS03255 or AYS05_RS02010 | -
3HAD4M6: 4-methyl-3-hydroxy-hexanoyl-ACP hydro-lyase | 4-methyl-3-hydroxy-hexanoyl-ACP -> 4-methyl-trans-hex-2-enoyl-ACP + Water | cytoplasm | 4.2.1.59 | - | -
EAR4M6x: 4-methyl-trans-hex-2-enoyl-ACPNAD+ oxidoreductase (A-specific) | 4-methyl-trans-hex-2-enoyl-ACP + proton + Nicotinamide adenine dinucleotide - reduced -> 4-methyl-hexanoyl-ACP + Nicotinamide adenine dinucleotide | cytoplasm | 1.3.1.9 | AYS05_RS00835 | -
3OAS4M6: 4-methyl-hexanoyl-ACPmalonyl-[acyl-carrier-protein] C-acyltransferase (decarboxylating) | 4-methyl-hexanoyl-ACP + proton + Malonyl-[acyl-carrier protein] -> 6-methyl-3-oxo-octanoyl-ACP + acyl carrier protein + Carbon dioxide | cytoplasm | 2.3.1.41 | AYS05_RS03245 and AYS05_RS00870 | -
3OAR6M8: 6-methyl-3-oxo-octanoyl-ACPNADP+ oxidoreductase | 6-methyl-3-oxo-octanoyl-ACP + proton + Nicotinamide adenine dinucleotide phosphate - reduced <-> 6-methyl-3-hydroxy-octanoyl-ACP + Nicotinamide adenine dinucleotide phosphate | cytoplasm | 1.1.1.100 | AYS05_RS03255 or AYS05_RS02010 | -
3HAD6M8: 6-methyl-3-hydroxy-octanoyl-ACP hydro-lyase | 6-methyl-3-hydroxy-octanoyl-ACP -> 6-methyl-trans-oct-2-enoyl-ACP + Water | cytoplasm | 4.2.1.59 | - | -
EAR6M8x: 6-methyl-trans-oct-2-enoyl-ACPNAD+ oxidoreductase (A-specific) | 6-methyl-trans-oct-2-enoyl-ACP + proton + Nicotinamide adenine dinucleotide - reduced -> 6-methyl-octanoyl-ACP + Nicotinamide adenine dinucleotide | cytoplasm | 1.3.1.9 | AYS05_RS00835 | -
3OAS6M8: 6-methyl-octanoyl-ACPmalonyl-[acyl-carrier-protein] C-acyltransferase (decarboxylating) | 6-methyl-octanoyl-ACP + proton + Malonyl-[acyl-carrier protein] -> 8-methyl-3-oxo-decanoyl-ACP + acyl carrier protein + Carbon dioxide | cytoplasm | 2.3.1.41 | AYS05_RS03245 and AYS05_RS00870 | -
3OAR8M10: 8-methyl-3-oxo-decanoyl-ACPNADP+ oxidoreductase | 8-methyl-3-oxo-decanoyl-ACP + proton + Nicotinamide adenine dinucleotide phosphate - reduced <-> 8-methyl-3-hydroxy-decanoyl-ACP + Nicotinamide adenine dinucleotide phosphate | cytoplasm | 1.1.1.100 | AYS05_RS02010 or AYS05_RS03255 | -
3HAD8M10: 8-methyl-3-hydroxy-decanoyl-ACP hydro-lyase | 8-methyl-3-hydroxy-decanoyl-ACP -> 8-methyl-trans-dec-2-enoyl-ACP + Water | cytoplasm | 4.2.1.59 | - | -
EAR8M10x: 8-methyl-trans-dec-2-enoyl-ACPNAD+ oxidoreductase (A-specific) | 8-methyl-trans-dec-2-enoyl-ACP + proton + Nicotinamide adenine dinucleotide - reduced -> 8-methyl-decanoyl-ACP + Nicotinamide adenine dinucleotide | cytoplasm | 1.3.1.9 | AYS05_RS00835 | -
3OAS8M10: 8-methyl-decanoyl-ACPmalonyl-[acyl-carrier-protein] C-acyltransferase (decarboxylating) | 8-methyl-decanoyl-ACP + proton + Malonyl-[acyl-carrier protein] -> 10-methyl-3-oxo-dodecanoyl-ACP + acyl carrier protein + Carbon dioxide | cytoplasm | 2.3.1.41 | AYS05_RS03245 and AYS05_RS00870 | -
3OAR10M12: 10-methyl-3-oxo-dodecanoyl-ACPNADP+ oxidoreductase | 10-methyl-3-oxo-dodecanoyl-ACP + proton + Nicotinamide adenine dinucleotide phosphate - reduced <-> 10-methyl-3-hydroxy-dodecanoyl-ACP + Nicotinamide adenine dinucleotide phosphate | cytoplasm | 1.1.1.100 | AYS05_RS03255 or AYS05_RS02010 | -
3HAD10M12: 10-methyl-3-hydroxy-dodecanoyl-ACP hydro-lyase | 10-methyl-3-hydroxy-dodecanoyl-ACP -> 10-methyl-trans-dodec-2-enoyl-ACP + Water | cytoplasm | 4.2.1.59 | - | -
EAR10M12x: 10-methyl-trans-dodec-2-enoyl-ACPNAD+ oxidoreductase (A-specific) | 10-methyl-trans-dodec-2-enoyl-ACP + proton + Nicotinamide adenine dinucleotide - reduced -> 10-methyl-dodecanoyl-ACP + Nicotinamide adenine dinucleotide | cytoplasm | 1.3.1.9 | AYS05_RS00835 | -
3OAS10M12: 10-methyl-dodecanoyl-ACPmalonyl-[acyl-carrier-protein] C-acyltransferase (decarboxylating) | 10-methyl-dodecanoyl-ACP + proton + Malonyl-[acyl-carrier protein] -> 12-methyl-3-oxo-tetra-decanoyl-ACP + acyl carrier protein + Carbon dioxide | cytoplasm | 2.3.1.41 | AYS05_RS00870 and AYS05_RS03245 | -
3OAR12M14: 12-methyl-3-oxo-tetra-decanoyl-ACPNADP+ oxidoreductase | 12-methyl-3-oxo-tetra-decanoyl-ACP + proton + Nicotinamide adenine dinucleotide phosphate - reduced <-> 12-methyl-3-hydroxy-tetra-decanoyl-ACP + Nicotinamide adenine dinucleotide phosphate | cytoplasm | 1.1.1.100 | AYS05_RS03255 or AYS05_RS02010 | -
3HAD12M14: 12-methyl-3-hydroxy-tetra-decanoyl-ACP hydro-lyase | 12-methyl-3-hydroxy-tetra-decanoyl-ACP -> 12-methyl-trans-tetra-dec-2-enoyl-ACP + Water | cytoplasm | 4.2.1.59 | - | -
EAR12M14x: 12-methyl-trans-tetra-dec-2-enoyl-ACPNAD+ oxidoreductase (A-specific) | 12-methyl-trans-tetra-dec-2-enoyl-ACP + proton + Nicotinamide adenine dinucleotide - reduced -> 12-methyl-tetra-decanoyl-ACP + Nicotinamide adenine dinucleotide | cytoplasm | 1.3.1.9 | AYS05_RS00835 | -
3OAS12M14: 12-methyl-tetra-decanoyl-ACPmalonyl-[acyl-carrier-protein] C-acyltransferase (decarboxylating) | 12-methyl-tetra-decanoyl-ACP + proton + Malonyl-[acyl-carrier protein] -> 14-methyl-3-oxo-hexa-decanoyl-ACP + acyl carrier protein + Carbon dioxide | cytoplasm | 2.3.1.41 | AYS05_RS00870 and AYS05_RS03245 | -
3OAR14M16: 14-methyl-3-oxo-hexa-decanoyl-ACPNADP+ oxidoreductase | 14-methyl-3-oxo-hexa-decanoyl-ACP + proton + Nicotinamide adenine dinucleotide phosphate - reduced <-> 14-methyl-3-hydroxy-hexa-decanoyl-ACP + Nicotinamide adenine dinucleotide phosphate | cytoplasm | 1.1.1.100 | AYS05_RS02010 or AYS05_RS03255 | -
3HAD14M16: 14-methyl-3-hydroxy-hexa-decanoyl-ACP hydro-lyase | 14-methyl-3-hydroxy-hexa-decanoyl-ACP -> 14-methyl-trans-hexa-dec-2-enoyl-ACP + Water | cytoplasm | 4.2.1.59 | - | -
EAR14M16x: 14-methyl-trans-hexa-dec-2-enoyl-ACPNAD+ oxidoreductase (A-specific) | 14-methyl-trans-hexa-dec-2-enoyl-ACP + proton + Nicotinamide adenine dinucleotide - reduced -> 14-methyl-hexa-decanoyl-ACP + Nicotinamide adenine dinucleotide | cytoplasm | 1.3.1.9 | AYS05_RS00835 | -
EAR10M11x: 10-methyl-trans-undec-2-enoyl-ACPNAD+ oxidoreductase (A-specific) | 10-methyl-trans-undec-2-enoyl-ACP + proton + Nicotinamide adenine dinucleotide - reduced -> 10-methyl-undecanoyl-ACP + Nicotinamide adenine dinucleotide | cytoplasm | 1.3.1.9 | AYS05_RS00835 | -
3OAS10M11: 10-methyl-undecanoyl-ACPmalonyl-[acyl-carrier-protein] C-acyltransferase (decarboxylating) | 10-methyl-undecanoyl-ACP + proton + Malonyl-[acyl-carrier protein] -> 12-methyl-3-oxo-tridecanoyl-ACP + acyl carrier protein + Carbon dioxide | cytoplasm | 2.3.1.41 | AYS05_RS03245 and AYS05_RS00870 | -
3OAR12M13: 12-methyl-3-oxo-tridecanoyl-ACPNADP+ oxidoreductase | 12-methyl-3-oxo-tridecanoyl-ACP + proton + Nicotinamide adenine dinucleotide phosphate - reduced <-> 12-methyl-3-hydroxy-tridecanoyl-ACP + Nicotinamide adenine dinucleotide phosphate | cytoplasm | 1.1.1.100 | AYS05_RS02010 or AYS05_RS03255 | -
EAR12M13x: 12-methyl-trans-tridec-2-enoyl-ACPNAD+ oxidoreductase (A-specific) | 12-methyl-trans-tridec-2-enoyl-ACP + proton + Nicotinamide adenine dinucleotide - reduced -> 12-methyl-tridecanoyl-ACP + Nicotinamide adenine dinucleotide | cytoplasm | 1.3.1.9 | AYS05_RS00835 | -
3OAS12M13: 12-methyl-tridecanoyl-ACPmalonyl-[acyl-carrier-protein] C-acyltransferase (decarboxylating) | 12-methyl-tridecanoyl-ACP + proton + Malonyl-[acyl-carrier protein] -> 14-methyl-3-oxo-pentadecanoyl-ACP + acyl carrier protein + Carbon dioxide | cytoplasm | 2.3.1.41 | AYS05_RS03245 and AYS05_RS00870 | -
3OAR14M15: 14-methyl-3-oxo-pentadecanoyl-ACPNADP+ oxidoreductase | 14-methyl-3-oxo-pentadecanoyl-ACP + proton + Nicotinamide adenine dinucleotide phosphate - reduced <-> 14-methyl-3-hydroxy-pentadecanoyl-ACP + Nicotinamide adenine dinucleotide phosphate | cytoplasm | 1.1.1.100 | AYS05_RS02010 or AYS05_RS03255 | -
EAR14M15x: 14-methyl-trans-pentadec-2-enoyl-ACPNAD+ oxidoreductase (A-specific) | 14-methyl-trans-pentadec-2-enoyl-ACP + proton + Nicotinamide adenine dinucleotide - reduced -> 14-methyl-pentadecanoyl-ACP + Nicotinamide adenine dinucleotide | cytoplasm | 1.3.1.9 | AYS05_RS00835 | -
EAR4M5x: 4-methyl-trans-pent-2-enoyl-ACPNAD+ oxidoreductase (A-specific) | 4-methyl-trans-pent-2-enoyl-ACP + proton + Nicotinamide adenine dinucleotide - reduced -> 4-methyl-pentanoyl-ACP + Nicotinamide adenine dinucleotide | cytoplasm | 1.3.1.9 | AYS05_RS00835 | -
3OAS4M5: 4-methyl-pentanoyl-ACPmalonyl-[acyl-carrier-protein] C-acyltransferase (decarboxylating) | 4-methyl-pentanoyl-ACP + proton + Malonyl-[acyl-carrier protein] -> 6-methyl-3-oxo-heptanoyl-ACP + acyl carrier protein + Carbon dioxide | cytoplasm | 2.3.1.41 | AYS05_RS03245 and AYS05_RS00870 | -
3OAR6M7: 6-methyl-3-oxo-heptanoyl-ACPNADP+ oxidoreductase | 6-methyl-3-oxo-heptanoyl-ACP + proton + Nicotinamide adenine dinucleotide phosphate - reduced <-> 6-methyl-3-hydroxy-heptanoyl-ACP + Nicotinamide adenine dinucleotide phosphate | cytoplasm | 1.1.1.100 | AYS05_RS03255 or AYS05_RS02010 | -
EAR6M7x: 6-methyl-trans-hept-2-enoyl-ACPNAD+ oxidoreductase (A-specific) | 6-methyl-trans-hept-2-enoyl-ACP + proton + Nicotinamide adenine dinucleotide - reduced -> 6-methyl-heptanoyl-ACP + Nicotinamide adenine dinucleotide | cytoplasm | 1.3.1.9 | AYS05_RS00835 | -
3OAS6M7: 6-methyl-heptanoyl-ACPmalonyl-[acyl-carrier-protein] C-acyltransferase (decarboxylating) | 6-methyl-heptanoyl-ACP + proton + Malonyl-[acyl-carrier protein] -> 8-methyl-3-oxo-nonanoyl-ACP + acyl carrier protein + Carbon dioxide | cytoplasm | 2.3.1.41 | AYS05_RS03245 and AYS05_RS00870 | -
3OAR8M9: 8-methyl-3-oxo-nonanoyl-ACPNADP+ oxidoreductase | 8-methyl-3-oxo-nonanoyl-ACP + proton + Nicotinamide adenine dinucleotide phosphate - reduced <-> 8-methyl-3-hydroxy-nonanoyl-ACP + Nicotinamide adenine dinucleotide phosphate | cytoplasm | 1.1.1.100 | AYS05_RS02010 or AYS05_RS03255 | -
EAR8M9x: 8-methyl-trans-non-2-enoyl-ACPNAD+ oxidoreductase (A-specific) | 8-methyl-trans-non-2-enoyl-ACP + proton + Nicotinamide adenine dinucleotide - reduced -> 8-methyl-nonanoyl-ACP + Nicotinamide adenine dinucleotide | cytoplasm | 1.3.1.9 | AYS05_RS00835 | -
3OAS8M9: 8-methyl-nonanoyl-ACPmalonyl-[acyl-carrier-protein] C-acyltransferase (decarboxylating) | 8-methyl-nonanoyl-ACP + proton + Malonyl-[acyl-carrier protein] -> 10-methyl-3-oxo-undecanoyl-ACP + acyl carrier protein + Carbon dioxide | cytoplasm | 2.3.1.41 | AYS05_RS00870 and AYS05_RS03245 | -
3OAR10M11: 10-methyl-3-oxo-undecanoyl-ACPNADP+ oxidoreductase | 10-methyl-3-oxo-undecanoyl-ACP + proton + Nicotinamide adenine dinucleotide phosphate - reduced <-> 10-methyl-3-hydroxy-undecanoyl-ACP + Nicotinamide adenine dinucleotide phosphate | cytoplasm | 1.1.1.100 | AYS05_RS02010 or AYS05_RS03255 | -
KAS14: beta-ketoacyl-ACP synthase | Acetyl-ACP + proton + Malonyl-[acyl-carrier protein] -> acyl carrier protein + Acetoacetyl-ACP + Carbon dioxide | cytoplasm | 2.3.1.41 | AYS05_RS03245 and AYS05_RS00870 | -
3OAR40: 3-oxoacyl-[acyl-carrier-protein] reductase (n-C4:0) | Acetoacetyl-ACP + proton + Nicotinamide adenine dinucleotide phosphate - reduced <-> (3R)-3-Hydroxyacyl-[acyl-carrier protein] + Nicotinamide adenine dinucleotide phosphate | cytoplasm | 1.1.1.100 | AYS05_RS03255 or AYS05_RS02010 or WP_001160869.1 | -
3HAD40: 3-hydroxyacyl-[acyl-carrier-protein] dehydratase (n-C4:0) | (3R)-3-Hydroxyacyl-[acyl-carrier protein] -> But-2-enoyl-[acyl-carrier protein] + Water | cytoplasm | 4.2.1.59 | - | -
EAR40x: enoyl-[acyl-carrier-protein] reductase (NADH) (n-C4:0) | But-2-enoyl-[acyl-carrier protein] + proton + Nicotinamide adenine dinucleotide - reduced -> Butyryl-ACP (n-C4:0ACP) + Nicotinamide adenine dinucleotide | cytoplasm | 1.3.1.9 | AYS05_RS00835 | -
3OAS60: 3-oxoacyl-[acyl-carrier-protein] synthase (n-C6:0) | Butyryl-ACP (n-C4:0ACP) + proton + Malonyl-[acyl-carrier protein] -> 3-Oxohexanoyl-[acyl-carrier protein] + acyl carrier protein + Carbon dioxide | cytoplasm | 2.3.1.41 | AYS05_RS00870 and AYS05_RS03245 | -
3OAR60: 3-oxoacyl-[acyl-carrier-protein] reductase (n-C6:0) | 3-Oxohexanoyl-[acyl-carrier protein] + proton + Nicotinamide adenine dinucleotide phosphate - reduced <-> (R)-3-Hydroxyhexanoyl-[acyl-carrier protein] + Nicotinamide adenine dinucleotide phosphate | cytoplasm | 1.1.1.100 | AYS05_RS03255 or AYS05_RS02010 or WP_001160869.1 | -
3HAD60: 3-hydroxyacyl-[acyl-carrier-protein] dehydratase (n-C6:0) | (R)-3-Hydroxyhexanoyl-[acyl-carrier protein] -> Water + trans-Hex-2-enoyl-[acyl-carrier protein] | cytoplasm | 4.2.1.59 | - | -
EAR60x: enoyl-[acyl-carrier-protein] reductase (NADH) (n-C6:0) | proton + Nicotinamide adenine dinucleotide - reduced + trans-Hex-2-enoyl-[acyl-carrier protein] -> Hexanoyl-ACP (n-C6:0ACP) + Nicotinamide adenine dinucleotide | cytoplasm | 1.3.1.9 | AYS05_RS00835 | -
3OAS80: 3-oxoacyl-[acyl-carrier-protein] synthase (n-C8:0) | proton + Hexanoyl-ACP (n-C6:0ACP) + Malonyl-[acyl-carrier protein] -> 3-Oxooctanoyl-[acyl-carrier protein] + acyl carrier protein + Carbon dioxide | cytoplasm | 2.3.1.41 | AYS05_RS00870 and AYS05_RS03245 | -
3OAR80: 3-oxoacyl-[acyl-carrier-protein] reductase (n-C8:0) | 3-Oxooctanoyl-[acyl-carrier protein] + proton + Nicotinamide adenine dinucleotide phosphate - reduced <-> (R)-3-Hydroxyoctanoyl-[acyl-carrier protein] + Nicotinamide adenine dinucleotide phosphate | cytoplasm | 1.1.1.100 | AYS05_RS03255 or AYS05_RS02010 or WP_001160869.1 | -
3HAD80: 3-hydroxyacyl-[acyl-carrier-protein] dehydratase (n-C8:0) | (R)-3-Hydroxyoctanoyl-[acyl-carrier protein] -> Water + trans-Oct-2-enoyl-[acyl-carrier protein] | cytoplasm | 4.2.1.59 | - | -
EAR80x: enoyl-[acyl-carrier-protein] reductase (NADH) (n-C8:0) | proton + Nicotinamide adenine dinucleotide - reduced + trans-Oct-2-enoyl-[acyl-carrier protein] -> Nicotinamide adenine dinucleotide + Octanoyl-ACP (n-C8:0ACP) | cytoplasm | 1.3.1.9 | AYS05_RS00835 | -
3OAS100: 3-oxoacyl-[acyl-carrier-protein] synthase (n-C10:0) | proton + Malonyl-[acyl-carrier protein] + Octanoyl-ACP (n-C8:0ACP) -> 3-Oxodecanoyl-[acyl-carrier protein] + acyl carrier protein + Carbon dioxide | cytoplasm | 2.3.1.41 | AYS05_RS00870 and AYS05_RS03245 | -
3OAR100: 3-oxoacyl-[acyl-carrier-protein] reductase (n-C10:0) | 3-Oxodecanoyl-[acyl-carrier protein] + proton + Nicotinamide adenine dinucleotide phosphate - reduced <-> (R)-3-Hydroxydecanoyl-[acyl-carrier protein] + Nicotinamide adenine dinucleotide phosphate | cytoplasm | 1.1.1.100 | AYS05_RS02010 or AYS05_RS03255 or WP_001160869.1 | -
3HAD100: 3-hydroxyacyl-[acyl-carrier-protein] dehydratase (n-C10:0) | (R)-3-Hydroxydecanoyl-[acyl-carrier protein] -> Water + trans-Dec-2-enoyl-[acyl-carrier protein] | cytoplasm | 4.2.1.59 | - | -
EAR100x: enoyl-[acyl-carrier-protein] reductase (NADH) (n-C10:0) | proton + Nicotinamide adenine dinucleotide - reduced + trans-Dec-2-enoyl-[acyl-carrier protein] -> Decanoyl-ACP (n-C10:0ACP) + Nicotinamide adenine dinucleotide | cytoplasm | 1.3.1.9 | AYS05_RS00835 | -
3OAS120: 3-oxoacyl-[acyl-carrier-protein] synthase (n-C12:0) | Decanoyl-ACP (n-C10:0ACP) + proton + Malonyl-[acyl-carrier protein] -> 3-Oxododecanoyl-[acyl-carrier protein] + acyl carrier protein + Carbon dioxide | cytoplasm | 2.3.1.41 | AYS05_RS03245 and AYS05_RS00870 | -
3OAR120: 3-oxoacyl-[acyl-carrier-protein] reductase (n-C12:0) | 3-Oxododecanoyl-[acyl-carrier protein] + proton + Nicotinamide adenine dinucleotide phosphate - reduced <-> (R)-3-Hydroxydodecanoyl-[acyl-carrier protein] + Nicotinamide adenine dinucleotide phosphate | cytoplasm | 1.1.1.100 | AYS05_RS02010 or AYS05_RS03255 or WP_001160869.1 | -
3HAD120: 3-hydroxyacyl-[acyl-carrier-protein] dehydratase (n-C12:0) | (R)-3-Hydroxydodecanoyl-[acyl-carrier protein] -> Water + trans-Dodec-2-enoyl-[acyl-carrier protein] | cytoplasm | 4.2.1.59 | - | -
EAR120x: enoyl-[acyl-carrier-protein] reductase (NADH) (n-C12:0) | proton + Nicotinamide adenine dinucleotide - reduced + trans-Dodec-2-enoyl-[acyl-carrier protein] -> Dodecanoyl-ACP (n-C12:0ACP) + Nicotinamide adenine dinucleotide | cytoplasm | 1.3.1.9 | AYS05_RS00835 | -
3OAS140: 3-oxoacyl-[acyl-carrier-protein] synthase (n-C14:0) | Dodecanoyl-ACP (n-C12:0ACP) + proton + Malonyl-[acyl-carrier protein] -> 3-Oxotetradecanoyl-[acyl-carrier protein] + acyl carrier protein + Carbon dioxide | cytoplasm | 2.3.1.41 | AYS05_RS03245 and AYS05_RS00870 | -
3OAR140: 3-oxoacyl-[acyl-carrier-protein] reductase (n-C14:0) | 3-Oxotetradecanoyl-[acyl-carrier protein] + proton + Nicotinamide adenine dinucleotide phosphate - reduced <-> (R)-3-Hydroxytetradecanoyl-[acyl-carrier protein] + Nicotinamide adenine dinucleotide phosphate | cytoplasm | 1.1.1.100 | AYS05_RS02010 or AYS05_RS03255 or WP_001160869.1 | -
3HAD140: 3-hydroxyacyl-[acyl-carrier-protein] dehydratase (n-C14:0) | (R)-3-Hydroxytetradecanoyl-[acyl-carrier protein] -> Water + trans-Tetradec-2-enoyl-[acyl-carrier protein] | cytoplasm | 4.2.1.59 | - | -
EAR140x: enoyl-[acyl-carrier-protein] reductase (NADH) (n-C14:0) | proton + Nicotinamide adenine dinucleotide - reduced + trans-Tetradec-2-enoyl-[acyl-carrier protein] -> Myristoyl-ACP (n-C14:0ACP) + Nicotinamide adenine dinucleotide | cytoplasm | 1.3.1.9 | AYS05_RS00835 | -
3OAS160: 3-oxoacyl-[acyl-carrier-protein] synthase (n-C16:0) | proton + Malonyl-[acyl-carrier protein] + Myristoyl-ACP (n-C14:0ACP) -> 3-Oxohexadecanoyl-[acyl-carrier protein] + acyl carrier protein + Carbon dioxide | cytoplasm | 2.3.1.41 | AYS05_RS03245 and AYS05_RS00870 | -
3OAR160: 3-oxoacyl-[acyl-carrier-protein] reductase (n-C16:0) | 3-Oxohexadecanoyl-[acyl-carrier protein] + proton + Nicotinamide adenine dinucleotide phosphate - reduced <-> R-3-hydroxypalmitoyl-[acyl-carrier protein] + Nicotinamide adenine dinucleotide phosphate | cytoplasm | 1.1.1.100 | AYS05_RS02010 or AYS05_RS03255 or WP_001160869.1 | -
3HAD160: 3-hydroxyacyl-[acyl-carrier-protein] dehydratase (n-C16:0) | R-3-hydroxypalmitoyl-[acyl-carrier protein] -> Water + trans-Hexadec-2-enoyl-[acyl-carrier protein] | cytoplasm | 4.2.1.59 | - | -
EAR160x: enoyl-[acyl-carrier-protein] reductase (NADH) (n-C16:0) | proton + Nicotinamide adenine dinucleotide - reduced + trans-Hexadec-2-enoyl-[acyl-carrier protein] -> Nicotinamide adenine dinucleotide + Palmitoyl-ACP (n-C16:0ACP) | cytoplasm | 1.3.1.9 | AYS05_RS00835 | -
3OAS180: 3-oxoacyl-[acyl-carrier-protein] synthase (n-C18:0) | proton + Malonyl-[acyl-carrier protein] + Palmitoyl-ACP (n-C16:0ACP) -> 3-Oxooctadecanoyl-[acyl-carrier protein] + acyl carrier protein + Carbon dioxide | cytoplasm | 2.3.1.41 | AYS05_RS03245 and AYS05_RS00870 | -
3OAR180: 3-oxoacyl-[acyl-carrier-protein] reductase (n-C18:0) | 3-Oxooctadecanoyl-[acyl-carrier protein] + proton + Nicotinamide adenine dinucleotide phosphate - reduced <-> (R)-3-Hydroxyoctadecanoyl-[acyl-carrier protein] + Nicotinamide adenine dinucleotide phosphate | cytoplasm | 1.1.1.100 | AYS05_RS02010 or AYS05_RS03255 | -
3HAD180: 3-hydroxyacyl-[acyl-carrier-protein] dehydratase (n-C18:0) | (R)-3-Hydroxyoctadecanoyl-[acyl-carrier protein] -> Water + trans-octadec-2-enoyl-[acyl-carrier protein] | cytoplasm | 4.2.1.59 | - | -
EAR180x: enoyl-[acyl-carrier-protein] reductase (NADH) (n-C18:0) | proton + Nicotinamide adenine dinucleotide - reduced + trans-octadec-2-enoyl-[acyl-carrier protein] -> Nicotinamide adenine dinucleotide + Octadecanoyl-ACP (n-C18:0ACP) | cytoplasm | 1.3.1.9 | AYS05_RS00835 | -
r1314: Fatty Acid Synthase Polyunsaturated Fatty Acid Biosynthesis | 3-Oxostearoyl-ACP + proton + Nicotinamide adenine dinucleotide phosphate - reduced -> 3-Hydroxystearoyl-ACP + Nicotinamide adenine dinucleotide phosphate | cytoplasm | 2.3.1.85 | WP_001160869.1 | -